One subsystem of Automatically generated from KEGG database (eljungqvist/eciGEL), a genome-scale metabolic model of an organism or community that the file does not name: 3 reactions and 2 genes.

1. 4-hydroxybenzaldehyde:NAD+ oxidoreductase, EC 1.2.1.28, 1.2.1.64
   H2O + NAD+ + 4-Hydroxybenzaldehyde => NADH + 2 H+ + 4-Hydroxybenzoate  (cytosol)
   Genes: IB49_05715
   Note: Included by getKEGGModelForOrganism (using HMMs)

2. 4-hydroxybenzaldehyde:NADP+ oxidoreductase, EC 1.2.1.7, 1.2.1.96
   H2O + NADP+ + 4-Hydroxybenzaldehyde => NADPH + 2 H+ + 4-Hydroxybenzoate  (cytosol)
   Genes: IB49_01455
   Note: Included by getKEGGModelForOrganism (using HMMs)

3. Benzaldehyde:NAD+ oxidoreductase, EC 1.2.1.28
   H2O + NAD+ + Benzaldehyde => NADH + 2 H+ + Benzoate  (cytosol)
   Genes: IB49_05715
   Note: Included by getKEGGModelForOrganism (using HMMs)

Subsystem: Toluene degradation, Aminobenzoate degradation